Flavobacterium_sp._MED217_SEED_model (yw595/SEED): Reactions with no subsystem (part 2 of 2)
Organism: Leeuwenhoekiella blandensis MED217
298 reactions and 230 genes.

149. 15-methyl-3-oxo-hexa-decanoyl-ACP:NADP+ oxidoreductase (rxn05405), EC 1.1.1.0
   NADPH + H+ + 15-methyl-3-oxo-hexa-decanoyl-ACP ⇌ NADP + 15-methyl-3-hydroxy-hexa-decanoyl-ACP  (cytosol)
   Genes: (peg.3002) or (peg.1656) or (peg.271)

150. 15-methyl-3-hydroxy-hexa-decanoyl-ACP hydro-lyase (rxn05406), EC 4.2.1.0
   15-methyl-3-hydroxy-hexa-decanoyl-ACP ⇌ H2O + 15-methyl-trans-hexa-dec-2-enoyl-ACP  (cytosol)
   Genes: (peg.3059) or (peg.2991)

151. 15-methyl-trans-hexa-dec-2-enoyl-ACP:NAD+ oxidoreductase (A-specific) (rxn05444), EC 1.3.1.0
   NADH + H+ + 15-methyl-trans-hexa-dec-2-enoyl-ACP → NAD + 15-methyl-hexa-decanoyl-ACP  (cytosol)
   Genes: peg.2836

152. 4-methyl-3-oxo-hexanoyl-ACP:NADP+ oxidoreductase (rxn05360), EC 1.1.1.0
   NADPH + H+ + 4-methyl-3-oxo-hexanoyl-ACP ⇌ NADP + 4-methyl-3-hydroxy-hexanoyl-ACP  (cytosol)
   Genes: (peg.3002) or (peg.1656) or (peg.271)

153. 4-methyl-3-hydroxy-hexanoyl-ACP hydro-lyase (rxn05361), EC 4.2.1.0
   4-methyl-3-hydroxy-hexanoyl-ACP ⇌ H2O + 4-methyl-trans-hex-2-enoyl-ACP  (cytosol)
   Genes: (peg.3059) or (peg.2991)

154. 4-methyl-trans-hex-2-enoyl-ACP:NAD+ oxidoreductase (A-specific) (rxn05433), EC 1.3.1.0
   NADH + H+ + 4-methyl-trans-hex-2-enoyl-ACP → NAD + 4-methyl-hexanoyl-ACP  (cytosol)
   Genes: peg.2836

155. 4-methyl-hexanoyl-ACP:malonyl-[acyl-carrier-protein] C-acyltransferase (decarboxylating) (rxn05363), EC 2.3.1.0
   H+ + Malonyl-acyl-carrierprotein- + 4-methyl-hexanoyl-ACP → CO2 + ACP + 6-methyl-3-oxo-octanoyl-ACP  (cytosol)
   Genes: (peg.1395 and peg.20) or (peg.20 and peg.2632) or (peg.20 and peg.3591) or (peg.1395 and peg.152) or (peg.152 and peg.2632) or (peg.152 and peg.3591) or (peg.1395 and peg.3058) or (peg.2632 and peg.3058) or (peg.3058 and peg.3591)

156. 6-methyl-3-oxo-octanoyl-ACP:NADP+ oxidoreductase (rxn05364), EC 1.1.1.0
   NADPH + H+ + 6-methyl-3-oxo-octanoyl-ACP ⇌ NADP + 6-methyl-3-hydroxy-octanoyl-ACP  (cytosol)
   Genes: (peg.3002) or (peg.1656) or (peg.271)

157. 6-methyl-3-hydroxy-octanoyl-ACP hydro-lyase (rxn05365), EC 4.2.1.0
   6-methyl-3-hydroxy-octanoyl-ACP ⇌ H2O + 6-methyl-trans-oct-2-enoyl-ACP  (cytosol)
   Genes: (peg.3059) or (peg.2991)

158. 6-methyl-trans-oct-2-enoyl-ACP:NAD+ oxidoreductase (A-specific) (rxn05434), EC 1.3.1.0
   NADH + H+ + 6-methyl-trans-oct-2-enoyl-ACP → NAD + 6-methyl-octanoyl-ACP  (cytosol)
   Genes: peg.2836

159. 6-methyl-octanoyl-ACP:malonyl-[acyl-carrier-protein] C-acyltransferase (decarboxylating) (rxn05367), EC 2.3.1.0
   H+ + Malonyl-acyl-carrierprotein- + 6-methyl-octanoyl-ACP → CO2 + ACP + 8-methyl-3-oxo-decanoyl-ACP  (cytosol)
   Genes: (peg.1395 and peg.20) or (peg.20 and peg.2632) or (peg.20 and peg.3591) or (peg.1395 and peg.152) or (peg.152 and peg.2632) or (peg.152 and peg.3591) or (peg.1395 and peg.3058) or (peg.2632 and peg.3058) or (peg.3058 and peg.3591)

160. 8-methyl-3-oxo-decanoyl-ACP:NADP+ oxidoreductase (rxn05368), EC 1.1.1.0
   NADPH + H+ + 8-methyl-3-oxo-decanoyl-ACP ⇌ NADP + 8-methyl-3-hydroxy-decanoyl-ACP  (cytosol)
   Genes: (peg.3002) or (peg.1656) or (peg.271)

161. 8-methyl-3-hydroxy-decanoyl-ACP hydro-lyase (rxn05369), EC 4.2.1.0
   8-methyl-3-hydroxy-decanoyl-ACP ⇌ H2O + 8-methyl-trans-dec-2-enoyl-ACP  (cytosol)
   Genes: (peg.3059) or (peg.2991)

162. 8-methyl-trans-dec-2-enoyl-ACP:NAD+ oxidoreductase (A-specific) (rxn05435), EC 1.3.1.0
   NADH + H+ + 8-methyl-trans-dec-2-enoyl-ACP → NAD + 8-methyl-decanoyl-ACP  (cytosol)
   Genes: peg.2836

163. 8-methyl-decanoyl-ACP:malonyl-[acyl-carrier-protein] C-acyltransferase (decarboxylating) (rxn05371), EC 2.3.1.0
   H+ + Malonyl-acyl-carrierprotein- + 8-methyl-decanoyl-ACP → CO2 + ACP + 10-methyl-3-oxo-dodecanoyl-ACP  (cytosol)
   Genes: (peg.1395 and peg.20) or (peg.20 and peg.2632) or (peg.20 and peg.3591) or (peg.1395 and peg.152) or (peg.152 and peg.2632) or (peg.152 and peg.3591) or (peg.1395 and peg.3058) or (peg.2632 and peg.3058) or (peg.3058 and peg.3591)

164. 10-methyl-3-oxo-dodecanoyl-ACP:NADP+ oxidoreductase (rxn05372), EC 1.1.1.0
   NADPH + H+ + 10-methyl-3-oxo-dodecanoyl-ACP ⇌ NADP + 10-methyl-3-hydroxy-dodecanoyl-ACP  (cytosol)
   Genes: (peg.3002) or (peg.1656) or (peg.271)

165. 10-methyl-3-hydroxy-dodecanoyl-ACP hydro-lyase (rxn05373), EC 4.2.1.0
   10-methyl-3-hydroxy-dodecanoyl-ACP ⇌ H2O + 10-methyl-trans-dodec-2-enoyl-ACP  (cytosol)
   Genes: (peg.3059) or (peg.2991)

166. 10-methyl-trans-dodec-2-enoyl-ACP:NAD+ oxidoreductase (A-specific) (rxn05436), EC 1.3.1.0
   NADH + H+ + 10-methyl-trans-dodec-2-enoyl-ACP → NAD + 10-methyl-dodecanoyl-ACP  (cytosol)
   Genes: peg.2836

167. 10-methyl-dodecanoyl-ACP:malonyl-[acyl-carrier-protein] C-acyltransferase (decarboxylating) (rxn05375), EC 2.3.1.0
   H+ + Malonyl-acyl-carrierprotein- + 10-methyl-dodecanoyl-ACP → CO2 + ACP + 12-methyl-3-oxo-tetra-decanoyl-ACP  (cytosol)
   Genes: (peg.1395 and peg.20) or (peg.20 and peg.2632) or (peg.20 and peg.3591) or (peg.1395 and peg.152) or (peg.152 and peg.2632) or (peg.152 and peg.3591) or (peg.1395 and peg.3058) or (peg.2632 and peg.3058) or (peg.3058 and peg.3591)

168. 12-methyl-3-oxo-tetra-decanoyl-ACP:NADP+ oxidoreductase (rxn05376), EC 1.1.1.0
   NADPH + H+ + 12-methyl-3-oxo-tetra-decanoyl-ACP ⇌ NADP + 12-methyl-3-hydroxy-tetra-decanoyl-ACP  (cytosol)
   Genes: (peg.3002) or (peg.1656) or (peg.271)

169. 12-methyl-3-hydroxy-tetra-decanoyl-ACP hydro-lyase (rxn05377), EC 4.2.1.0
   12-methyl-3-hydroxy-tetra-decanoyl-ACP ⇌ H2O + 12-methyl-trans-tetra-dec-2-enoyl-ACP  (cytosol)
   Genes: (peg.3059) or (peg.2991)

170. 12-methyl-trans-tetra-dec-2-enoyl-ACP:NAD+ oxidoreductase (A-specific) (rxn05437), EC 1.3.1.0
   NADH + H+ + 12-methyl-trans-tetra-dec-2-enoyl-ACP → NAD + 12-methyl-tetra-decanoyl-ACP  (cytosol)
   Genes: peg.2836

171. 12-methyl-tetra-decanoyl-ACP:malonyl-[acyl-carrier-protein] C-acyltransferase (decarboxylating) (rxn05379), EC 2.3.1.0
   H+ + Malonyl-acyl-carrierprotein- + 12-methyl-tetra-decanoyl-ACP → CO2 + ACP + 14-methyl-3-oxo-hexa-decanoyl-ACP  (cytosol)
   Genes: (peg.1395 and peg.20) or (peg.20 and peg.2632) or (peg.20 and peg.3591) or (peg.1395 and peg.152) or (peg.152 and peg.2632) or (peg.152 and peg.3591) or (peg.1395 and peg.3058) or (peg.2632 and peg.3058) or (peg.3058 and peg.3591)

172. 14-methyl-3-oxo-hexa-decanoyl-ACP:NADP+ oxidoreductase (rxn05380), EC 1.1.1.0
   NADPH + H+ + 14-methyl-3-oxo-hexa-decanoyl-ACP ⇌ NADP + 14-methyl-3-hydroxy-hexa-decanoyl-ACP  (cytosol)
   Genes: (peg.3002) or (peg.1656) or (peg.271)

173. 14-methyl-3-hydroxy-hexa-decanoyl-ACP hydro-lyase (rxn05381), EC 4.2.1.0
   14-methyl-3-hydroxy-hexa-decanoyl-ACP ⇌ H2O + 14-methyl-trans-hexa-dec-2-enoyl-ACP  (cytosol)
   Genes: (peg.3059) or (peg.2991)

174. 14-methyl-trans-hexa-dec-2-enoyl-ACP:NAD+ oxidoreductase (A-specific) (rxn05438), EC 1.3.1.0
   NADH + H+ + 14-methyl-trans-hexa-dec-2-enoyl-ACP → NAD + 14-methyl-hexa-decanoyl-ACP  (cytosol)
   Genes: peg.2836

175. 4-methyl-3-oxo-pentanoyl-ACP:NADP+ oxidoreductase (rxn05410), EC 1.1.1.0
   NADPH + H+ + 4-methyl-3-oxo-pentanoyl-ACP ⇌ NADP + 4-methyl-3-hydroxy-pentanoyl-ACP  (cytosol)
   Genes: (peg.3002) or (peg.1656) or (peg.271)

176. 4-methyl-3-hydroxy-pentanoyl-ACP hydro-lyase (rxn05411), EC 4.2.1.0
   4-methyl-3-hydroxy-pentanoyl-ACP ⇌ H2O + 4-methyl-trans-pent-2-enoyl-ACP  (cytosol)
   Genes: (peg.3059) or (peg.2991)

177. 4-methyl-trans-pent-2-enoyl-ACP:NAD+ oxidoreductase (A-specific) (rxn05445), EC 1.3.1.0
   NADH + H+ + 4-methyl-trans-pent-2-enoyl-ACP → NAD + 4-methyl-pentanoyl-ACP  (cytosol)
   Genes: peg.2836

178. 4-methyl-pentanoyl-ACP:malonyl-[acyl-carrier-protein] C-acyltransferase (decarboxylating) (rxn05413), EC 2.3.1.0
   H+ + Malonyl-acyl-carrierprotein- + 4-methyl-pentanoyl-ACP → CO2 + ACP + 6-methyl-3-oxo-heptanoyl-ACP  (cytosol)
   Genes: (peg.1395 and peg.20) or (peg.20 and peg.2632) or (peg.20 and peg.3591) or (peg.1395 and peg.152) or (peg.152 and peg.2632) or (peg.152 and peg.3591) or (peg.1395 and peg.3058) or (peg.2632 and peg.3058) or (peg.3058 and peg.3591)

179. 6-methyl-3-oxo-heptanoyl-ACP:NADP+ oxidoreductase (rxn05414), EC 1.1.1.0
   NADPH + H+ + 6-methyl-3-oxo-heptanoyl-ACP ⇌ NADP + 6-methyl-3-hydroxy-heptanoyl-ACP  (cytosol)
   Genes: (peg.3002) or (peg.1656) or (peg.271)

180. 6-methyl-3-hydroxy-heptanoyl-ACP hydro-lyase (rxn05415), EC 4.2.1.0
   6-methyl-3-hydroxy-heptanoyl-ACP ⇌ H2O + 6-methyl-trans-hept-2-enoyl-ACP  (cytosol)
   Genes: (peg.3059) or (peg.2991)

181. 6-methyl-trans-hept-2-enoyl-ACP:NAD+ oxidoreductase (A-specific) (rxn05446), EC 1.3.1.0
   NADH + H+ + 6-methyl-trans-hept-2-enoyl-ACP → NAD + 6-methyl-heptanoyl-ACP  (cytosol)
   Genes: peg.2836

182. 6-methyl-heptanoyl-ACP:malonyl-[acyl-carrier-protein] C-acyltransferase (decarboxylating) (rxn05417), EC 2.3.1.0
   H+ + Malonyl-acyl-carrierprotein- + 6-methyl-heptanoyl-ACP → CO2 + ACP + 8-methyl-3-oxo-nonanoyl-ACP  (cytosol)
   Genes: (peg.1395 and peg.20) or (peg.20 and peg.2632) or (peg.20 and peg.3591) or (peg.1395 and peg.152) or (peg.152 and peg.2632) or (peg.152 and peg.3591) or (peg.1395 and peg.3058) or (peg.2632 and peg.3058) or (peg.3058 and peg.3591)

183. 8-methyl-3-oxo-nonanoyl-ACP:NADP+ oxidoreductase (rxn05418), EC 1.1.1.0
   NADPH + H+ + 8-methyl-3-oxo-nonanoyl-ACP ⇌ NADP + 8-methyl-3-hydroxy-nonanoyl-ACP  (cytosol)
   Genes: (peg.3002) or (peg.1656) or (peg.271)

184. 8-methyl-3-hydroxy-nonanoyl-ACP hydro-lyase (rxn05419), EC 4.2.1.0
   8-methyl-3-hydroxy-nonanoyl-ACP ⇌ H2O + 8-methyl-trans-non-2-enoyl-ACP  (cytosol)
   Genes: (peg.3059) or (peg.2991)

185. 8-methyl-trans-non-2-enoyl-ACP:NAD+ oxidoreductase (A-specific) (rxn05447), EC 1.3.1.0
   NADH + H+ + 8-methyl-trans-non-2-enoyl-ACP → NAD + 8-methyl-nonanoyl-ACP  (cytosol)
   Genes: peg.2836

186. 8-methyl-nonanoyl-ACP:malonyl-[acyl-carrier-protein] C-acyltransferase (decarboxylating) (rxn05421), EC 2.3.1.0
   H+ + Malonyl-acyl-carrierprotein- + 8-methyl-nonanoyl-ACP → CO2 + ACP + 10-methyl-3-oxo-undecanoyl-ACP  (cytosol)
   Genes: (peg.1395 and peg.20) or (peg.20 and peg.2632) or (peg.20 and peg.3591) or (peg.1395 and peg.152) or (peg.152 and peg.2632) or (peg.152 and peg.3591) or (peg.1395 and peg.3058) or (peg.2632 and peg.3058) or (peg.3058 and peg.3591)

187. 10-methyl-3-oxo-undecanoyl-ACP:NADP+ oxidoreductase (rxn05422), EC 1.1.1.0
   NADPH + H+ + 10-methyl-3-oxo-undecanoyl-ACP ⇌ NADP + 10-methyl-3-hydroxy-undecanoyl-ACP  (cytosol)
   Genes: (peg.3002) or (peg.1656) or (peg.271)

188. 10-methyl-3-hydroxy-undecanoyl-ACP hydro-lyase (rxn05423), EC 4.2.1.0
   10-methyl-3-hydroxy-undecanoyl-ACP ⇌ H2O + 10-methyl-trans-undec-2-enoyl-ACP  (cytosol)
   Genes: (peg.3059) or (peg.2991)

189. 10-methyl-trans-undec-2-enoyl-ACP:NAD+ oxidoreductase (A-specific) (rxn05448), EC 1.3.1.0
   NADH + H+ + 10-methyl-trans-undec-2-enoyl-ACP → NAD + 10-methyl-undecanoyl-ACP  (cytosol)
   Genes: peg.2836

190. 10-methyl-undecanoyl-ACP:malonyl-[acyl-carrier-protein] C-acyltransferase (decarboxylating) (rxn05425), EC 2.3.1.0
   H+ + Malonyl-acyl-carrierprotein- + 10-methyl-undecanoyl-ACP → CO2 + ACP + 12-methyl-3-oxo-tridecanoyl-ACP  (cytosol)
   Genes: (peg.1395 and peg.20) or (peg.20 and peg.2632) or (peg.20 and peg.3591) or (peg.1395 and peg.152) or (peg.152 and peg.2632) or (peg.152 and peg.3591) or (peg.1395 and peg.3058) or (peg.2632 and peg.3058) or (peg.3058 and peg.3591)

191. 12-methyl-3-oxo-tridecanoyl-ACP:NADP+ oxidoreductase (rxn05426), EC 1.1.1.0
   NADPH + H+ + 12-methyl-3-oxo-tridecanoyl-ACP ⇌ NADP + 12-methyl-3-hydroxy-tridecanoyl-ACP  (cytosol)
   Genes: (peg.3002) or (peg.1656) or (peg.271)

192. 12-methyl-3-hydroxy-tridecanoyl-ACP hydro-lyase (rxn05427), EC 4.2.1.0
   12-methyl-3-hydroxy-tridecanoyl-ACP ⇌ H2O + 12-methyl-trans-tridec-2-enoyl-ACP  (cytosol)
   Genes: (peg.3059) or (peg.2991)

193. 12-methyl-trans-tridec-2-enoyl-ACP:NAD+ oxidoreductase (A-specific) (rxn05449), EC 1.3.1.0
   NADH + H+ + 12-methyl-trans-tridec-2-enoyl-ACP → NAD + 12-methyl-tridecanoyl-ACP  (cytosol)
   Genes: peg.2836

194. 12-methyl-tridecanoyl-ACP:malonyl-[acyl-carrier-protein] C-acyltransferase (decarboxylating) (rxn05429), EC 2.3.1.0
   H+ + Malonyl-acyl-carrierprotein- + 12-methyl-tridecanoyl-ACP → CO2 + ACP + 14-methyl-3-oxo-pentadecanoyl-ACP  (cytosol)
   Genes: (peg.1395 and peg.20) or (peg.20 and peg.2632) or (peg.20 and peg.3591) or (peg.1395 and peg.152) or (peg.152 and peg.2632) or (peg.152 and peg.3591) or (peg.1395 and peg.3058) or (peg.2632 and peg.3058) or (peg.3058 and peg.3591)

195. 14-methyl-3-oxo-pentadecanoyl-ACP:NADP+ oxidoreductase (rxn05430), EC 1.1.1.0
   NADPH + H+ + 14-methyl-3-oxo-pentadecanoyl-ACP ⇌ NADP + 14-methyl-3-hydroxy-pentadecanoyl-ACP  (cytosol)
   Genes: (peg.3002) or (peg.1656) or (peg.271)

196. 14-methyl-3-hydroxy-pentadecanoyl-ACP hydro-lyase (rxn05431), EC 4.2.1.0
   14-methyl-3-hydroxy-pentadecanoyl-ACP ⇌ H2O + 14-methyl-trans-pentadec-2-enoyl-ACP  (cytosol)
   Genes: (peg.3059) or (peg.2991)

197. 14-methyl-trans-pentadec-2-enoyl-ACP:NAD+ oxidoreductase (A-specific) (rxn05450), EC 1.3.1.0
   NADH + H+ + 14-methyl-trans-pentadec-2-enoyl-ACP → NAD + 14-methyl-pentadecanoyl-ACP  (cytosol)
   Genes: peg.2836

198. CDP-diacylglycerol synthetase (n-C12:0) (rxn08306), EC 2.7.7.41
   CTP + 1,2-didodecanoyl-sn-glycerol 3-phosphate ⇌ PPi + CDP-1,2-didodecanoylglycerol  (cytosol)
   Genes: peg.750

199. Phosphatidylserine syntase (n-C12:0) (rxn09205), EC 2.7.8.8
   L-Serine + CDP-1,2-didodecanoylglycerol → CMP + H+ + phosphatidylserine didodecanoyl  (cytosol)
   Genes: peg.615

200. Phosphatidylserine decarboxylase (n-C12:0) (rxn09197), EC 4.1.1.65
   2 H+ + phosphatidylserine didodecanoyl ⇌ CO2 + phosphatidylethanolamine didodecanoyl  (cytosol)
   Genes: peg.751

201. diacylglycerol kinase (n-C12:0) (rxn08294), EC 2.7.1.107
   ATP + 1,2-Diacyl-sn-glycerol didodecanoyl ⇌ ADP + 1,2-didodecanoyl-sn-glycerol 3-phosphate  (cytosol)
   Genes: peg.2593

202. FACOAL170(ISO) (rxn05252), EC 6.2.1.3
   ATP + CoA + H+ + fa11 → PPi + AMP + fa11coa  (cytosol)
   Genes: peg.2779

203. 1-octadecanoyl-sn-glycerol 3-phosphate O-acyltransferase (n-C18:0) (rxn08088), EC 2.3.1.51
   Octadecanoyl-ACP + 1-octadecanoyl-sn-glycerol 3-phosphate → ACP + 1,2-dioctadecanoyl-sn-glycerol 3-phosphate  (cytosol)
   Genes: (peg.1296) or (peg.1196)

204. isoheptadecanoyl-lipoteichoic acid synthesis (n=24), linked, N-acetylglucosamine substituted (rxn10310), EC 2.7.8.-
   24 UDP-N-acetylglucosamine + Isoheptadecanoyllipoteichoic acid (n=24), linked, unsubstituted ⇌ 24 UDP + Isoheptadecanoyllipoteichoic acid (n=24), linked, N-acetyl-D-glucosamine  (cytosol)
   Genes: peg.2256

205. citrate hydro-lyase (rxn00973), EC 4.2.1.3
   Citrate ⇌ Isocitrate  (cytosol)
   Genes: (peg.3304) or (peg.3051)

206. Lactose galactohydrolase (rxn00816), EC 3.2.1.23
   H2O + LACT ⇌ D-Glucose + Galactose  (cytosol)
   Genes: (peg.372) or (peg.2092 and peg.3196) or (peg.3147) or (peg.368 and peg.369) or (peg.2762) or (peg.1781) or (peg.2767) or (peg.391)

207. beta-glucosidase (methyl-alpha-D-glucoside) (rxn09978), EC 3.2.1.21
   H2O + alpha-Methyl-D-glucoside ⇌ D-Glucose + Methanol  (cytosol)
   Genes: (peg.725) or (peg.2583) or (peg.2266) or (peg.1778)

208. xylose isomerase (rxn00223), EC 5.3.1.5
   D-Glucose ⇌ D-Fructose  (cytosol)
   Genes: peg.2470

209. ATP:D-fructose 6-phosphotransferase (rxn00547), EC 2.7.1.1
   ATP + D-Fructose ⇌ ADP + D-fructose-6-phosphate  (cytosol)
   Genes: peg.1792

210. D-Mannose-6-phosphate ketol-isomerase (rxn00559), EC 5.3.1.8
   D-mannose-6-phosphate ⇌ D-fructose-6-phosphate  (cytosol)
   Genes: peg.493

211. D-Glucose-6-phosphate ketol-isomerase (rxn00558), EC 5.3.1.9
   D-glucose-6-phosphate ⇌ D-fructose-6-phosphate  (cytosol)
   Genes: peg.117

212. beta-glucosidase (rxn09979), EC 3.2.1.21
   H2O + beta-Methylglucoside ⇌ D-Glucose + Methanol  (cytosol)
   Genes: (peg.725) or (peg.2583) or (peg.2266) or (peg.1778)

213. NADPH:protein-disulfide oxidoreductase (rxn06526), EC 1.8.1.8
   NADP + Protein dithiol ⇌ NADPH + H+ + Protein disulfide  (cytosol)
   Genes: (peg.3183) or (peg.2364)

214. 2-Methylpropanoyl-CoA:oxygen 2,3-oxidoreductase (rxn01923), EC 1.3.99.2
   O2 + 2 Isobutyryl-CoA → 2 H2O + 2 Methacrylyl-CoA  (cytosol)
   Genes: (peg.877) or (peg.2774) or (peg.515)

215. aldehyde dehydrogenase (glyoxylate, NAD) (rxn05734)
   H2O + NAD + Glyoxalate ⇌ NADH + 2 H+ + Oxalate  (cytosol)
   Genes: peg.736

216. Biotin synthase (rxn08180), EC 2.8.1.6
   S-Adenosyl-L-methionine + S + Dethiobiotin → L-Methionine + H+ + BIOT + 5'-Deoxyadenosine  (cytosol)
   Genes: peg.154

217. NCAIR synthetase and NCAIR mutase (rxn05229)
   ATP + H2CO3 + AIR → ADP + Phosphate + H+ + 5'-Phosphoribosyl-4-carboxy-5-aminoimidazole  (cytosol)
   Genes: peg.1974 and peg.1975

218. 3-Hydroxy-2-methylpropanoate:NAD+ oxidoreductase (rxn01480), EC 1.1.1.31
   NAD + 3-Hydroxyisobutyrate ⇌ NADH + H+ + 3-Oxo-2-methylpropanoate  (cytosol)
   Genes: peg.2777

219. NG,NG-Dimethyl-L-arginine dimethylamidohydrolase (rxn01819), EC 3.5.3.18
   H2O + NG,NG-Dimethyl-L-arginine → Citrulline + (CH3)2NH  (cytosol)
   Genes: peg.2034

220. L-Lactate dehydrogenase (ubiquinone) (rxn08792), EC 1.1.2.3
   L-Lactate + Ubiquinone-8 ⇌ Pyruvate + Ubiquinol-8  (cytosol)
   Genes: peg.380

221. 2-Acetolactate pyruvate-lyase (carboxylating) (rxn02185), EC 2.2.1.6
   TPP + ALCTT ⇌ Pyruvate + 2-Hydroxyethyl-ThPP  (cytosol)
   Genes: peg.3417 and peg.3418

222. (S)-2-Aceto-2-hydroxybutanoate pyruvate-lyase (carboxylating) (rxn03194), EC 2.2.1.6
   2-Oxobutyrate + 2-Hydroxyethyl-ThPP ⇌ TPP + 2-Aceto-2-hydroxybutanoate  (cytosol)
   Genes: peg.3417 and peg.3418

223. diacylglycerol kinase (n-C16:0) (rxn08297), EC 2.7.1.107
   ATP + 1,2-Diacyl-sn-glycerol dihexadecanoyl ⇌ ADP + 1,2-dihexadecanoyl-sn-glycerol 3-phosphate  (cytosol)
   Genes: peg.2593

224. CDP-diacylglycerol synthetase (n-C16:0) (rxn08309), EC 2.7.7.41
   CTP + 1,2-dihexadecanoyl-sn-glycerol 3-phosphate ⇌ PPi + CDP-1,2-dihexadecanoylglycerol  (cytosol)
   Genes: peg.750

225. Phosphatidylserine syntase (n-C16:0) (rxn09208), EC 2.7.8.8
   L-Serine + CDP-1,2-dihexadecanoylglycerol → CMP + H+ + phosphatidylserine dihexadecanoyl  (cytosol)
   Genes: peg.615

226. Phosphatidylserine decarboxylase (n-C16:0) (rxn09200), EC 4.1.1.65
   2 H+ + phosphatidylserine dihexadecanoyl ⇌ CO2 + phosphatidylethanolamine dihexadecanoyl  (cytosol)
   Genes: peg.751

227. aminopeptidase (rxn12638)
   H2O + gly-pro-L → Glycine + H+ + L-Proline  (cytosol)
   Genes: (peg.1370 and peg.36) or (peg.36) or (peg.3135) or (peg.789) or (peg.2198)

228. glycogen synthase (ADPGlc) (rxn08615), EC 2.4.1.21
   ADPglucose + glycogen(n-1) ⇌ ADP + Glycogen  (cytosol)
   Genes: peg.2955

229. 3-Oxooctodecanoyl-ACP:malonyl-[acyl-carrier-protein] C-acyltransferase (decarboxylating) (rxn05460), EC 2.3.1.0
   H+ + hexadecanoyl-acp + Malonyl-acyl-carrierprotein- → CO2 + ACP + 3-Oxooctodecanoyl-ACP  (cytosol)
   Genes: (peg.1395 and peg.20) or (peg.20 and peg.2632) or (peg.20 and peg.3591) or (peg.1395 and peg.152) or (peg.152 and peg.2632) or (peg.152 and peg.3591) or (peg.1395 and peg.3058) or (peg.2632 and peg.3058) or (peg.3058 and peg.3591)

230. 3-Hydroxyoctodecanoyl-ACP:NADP+ oxidoreductase (rxn05461), EC 1.1.1.0
   NADPH + H+ + 3-Oxooctodecanoyl-ACP ⇌ NADP + 3-Hydroxyoctodecanoyl-ACP  (cytosol)
   Genes: (peg.3002) or (peg.1656) or (peg.271)

231. trans-Octodec-2-enoyl-ACP hydro-lyase (rxn05462), EC 4.2.1.0
   3-Hydroxyoctodecanoyl-ACP ⇌ H2O + trans-Octodec-2-enoyl-ACP  (cytosol)
   Genes: (peg.3059) or (peg.2991)

232. trans-Octodec-2-enoyl-ACP:NAD+ oxidoreductase (A-specific) (rxn05464), EC 1.3.1.0
   NADH + H+ + trans-Octodec-2-enoyl-ACP → NAD + Octodecanoyl-ACP  (cytosol)
   Genes: peg.2836

233. 1-tetradec-7-enoyl-sn-glycerol 3-phosphate O-acyltransferase (n-C14:1) (rxn08085), EC 2.3.1.51
   Tetradecenoyl-ACP + 1-tetradec-7-enoyl-sn-glycerol 3-phosphate → ACP + 1,2-ditetradec-7-enoyl-sn-glycerol 3-phosphate  (cytosol)
   Genes: (peg.1296) or (peg.1196)

234. CDP-diacylglycerol synthetase (n-C14:1) (rxn08308), EC 2.7.7.41
   CTP + 1,2-ditetradec-7-enoyl-sn-glycerol 3-phosphate ⇌ PPi + CDP-1,2-ditetradec-7-enoylglycerol  (cytosol)
   Genes: peg.750

235. Phosphatidylserine syntase (n-C14:1) (rxn09207), EC 2.7.8.8
   L-Serine + CDP-1,2-ditetradec-7-enoylglycerol → CMP + H+ + phosphatidylserine ditetradec-7-enoyl  (cytosol)
   Genes: peg.615

236. Phosphatidylserine decarboxylase (n-C14:1) (rxn09199), EC 4.1.1.65
   2 H+ + phosphatidylserine ditetradec-7-enoyl ⇌ CO2 + phosphatidylethanolamine ditetradec-7-enoyl  (cytosol)
   Genes: peg.751

237. diacylglycerol kinase (n-C14:1) (rxn08296), EC 2.7.1.107
   ATP + 1,2-Diacyl-sn-glycerol ditetradec-7-enoyl ⇌ ADP + 1,2-ditetradec-7-enoyl-sn-glycerol 3-phosphate  (cytosol)
   Genes: peg.2593

238. 2-Acetolactate methylmutase (rxn02187), EC 5.4.99.3
   ALCTT ⇌ 2-Oxo-3-hydroxyisovalerate  (cytosol)
   Genes: peg.3416

239. FACOAL140(ISO) (rxn05247), EC 6.2.1.3
   ATP + CoA + H+ + fa1 → PPi + AMP + fa1coa  (cytosol)
   Genes: peg.2779

240. anteisopentadecanoyl-lipoteichoic acid synthesis (n=24), linked, N-acetylglucosamine substituted (rxn10314), EC 2.7.8.-
   24 UDP-N-acetylglucosamine + Anteisopentadecanoyllipoteichoic acid (n=24), linked, unsubstituted ⇌ 24 UDP + Anteisopentadecanoyllipoteichoic acid (n=24), linked, N-acetyl-D-glucosamine  (cytosol)
   Genes: peg.2256

241. Glycerone phosphate phosphohydrolase (alkaline optimum) (rxn00743), EC 3.1.3.1
   H2O + Glycerone-phosphate → Phosphate + H+ + Glycerone  (cytosol)
   Genes: (peg.1957) or (peg.1523 and peg.1524)

242. PPTT (rxn03892), EC 2.5.1.33
   Isopentenyldiphosphate + pendp → PPi + all-trans-Hexaprenyl diphosphate  (cytosol)
   Genes: peg.848

243. trans-hexaprenyltranstransferase (rxn03891), EC 2.5.1.30
   Isopentenyldiphosphate + all-trans-Hexaprenyl diphosphate → PPi + all-trans-Heptaprenyl diphosphate  (cytosol)
   Genes: peg.848

244. rxn12008, EC 2.5.1.-
   Isopentenyldiphosphate + all-trans-Heptaprenyl diphosphate → PPi + Farnesylfarnesylgeraniol  (cytosol)
   Genes: peg.848

245. alpha-N-arabinofuranosidase (rxn09988), EC 3.2.1.55
   2 H2O + Arabinan ⇌ 3 L-Arabinose  (cytosol)
   Genes: (peg.3672) or (peg.3519) or (peg.3524)

246. NAD kinase (dTTP) (rxn10060), EC 2.7.1.23
   NAD + TTP ⇌ NADP + dTDP  (cytosol)
   Genes: peg.919

247. Hydrogen-sulfide:ferredoxin oxidoreductase (rxn05902), EC 1.8.7.1
   3 H2O + H2S + 3 Oxidizedferredoxin ⇌ 7 H+ + Sulfite + 3 Reducedferredoxin  (cytosol)
   Genes: peg.1627

248. palmitoyl-1-acylglycerol-3-phosphate O-acyltransferase (rxn10211), EC 2.3.1.51
   Palmitoyl-CoA + 1-hexadecanoyl-sn-glycerol 3-phosphate → CoA + 1,2-dihexadecanoyl-sn-glycerol 3-phosphate  (cytosol)
   Genes: (peg.1296) or (peg.1196)

249. isohexadecanoyl-lipoteichoic acid synthesis (n=24), linked, N-acetylglucosamine substituted (rxn10315), EC 2.7.8.-
   24 UDP-N-acetylglucosamine + Isohexadecanoyllipoteichoic acid (n=24), linked, unsubstituted ⇌ 24 UDP + Isohexadecanoyllipoteichoic acid (n=24), linked, N-acetyl-D-glucosamine  (cytosol)
   Genes: peg.2256

250. guanylate kinase (GMP:dATP) (rxn09562), EC 2.7.4.8
   dATP + GMP ⇌ GDP + dADP  (cytosol)
   Genes: peg.69

251. stearoyl-lipoteichoic acid synthesis (n=24), linked, N-acetylglucosamine substituted (rxn10309), EC 2.7.8.-
   24 UDP-N-acetylglucosamine + Stearoyllipoteichoic acid (n=24), linked, unsubstituted ⇌ 24 UDP + Stearoyllipoteichoic acid (n=24), linked, N-acetyl-D-glucosamine  (cytosol)
   Genes: peg.2256

252. FACOAL160(ISO) (rxn05250), EC 6.2.1.3
   ATP + CoA + H+ + fa6 → PPi + AMP + fa6coa  (cytosol)
   Genes: peg.2779

253. FACOAL150(anteiso) (rxn05248), EC 6.2.1.3
   ATP + CoA + H+ + fa4 → PPi + AMP + fa4coa  (cytosol)
   Genes: peg.2779

254. 1-tetradecanoyl-sn-glycerol 3-phosphate O-acyltransferase (n-C14:0) (rxn08084), EC 2.3.1.51
   Myristoyl-ACP + 1-tetradecanoyl-sn-glycerol 3-phosphate → ACP + 1,2-ditetradecanoyl-sn-glycerol 3-phosphate  (cytosol)
   Genes: (peg.1296) or (peg.1196)

255. palmitoyl-lipoteichoic acid synthesis (n=24), linked, N-acetylglucosamine substituted (rxn10307), EC 2.7.8.-
   24 UDP-N-acetylglucosamine + Palmitoyllipoteichoic acid (n=24), linked, unsubstituted ⇌ 24 UDP + Palmitoyllipoteichoic acid (n=24), linked, N-acetyl-D-glucosamine  (cytosol)
   Genes: peg.2256

256. myristoyl-lipoteichoic acid synthesis (n=24), linked, N-acetylglucosamine substituted (rxn10308), EC 2.7.8.-
   24 UDP-N-acetylglucosamine + Myristoyllipoteichoic acid (n=24), linked, unsubstituted ⇌ 24 UDP + Myristoyllipoteichoic acid (n=24), linked, N-acetyl-D-glucosamine  (cytosol)
   Genes: peg.2256

257. FACOAL150(ISO) (rxn05249), EC 6.2.1.3
   ATP + CoA + H+ + fa3 → PPi + AMP + fa3coa  (cytosol)
   Genes: peg.2779

258. 1-hexadec-7-enoyl-sn-glycerol 3-phosphate O-acyltransferase (n-C16:1) (rxn08087), EC 2.3.1.51
   Hexadecenoyl-ACP + 1-hexadec-9-enoyl-sn-glycerol 3-phosphate → ACP + 1,2-dihexadec-9-enoyl-sn-glycerol 3-phosphate  (cytosol)
   Genes: (peg.1296) or (peg.1196)

259. CDP-diacylglycerol synthetase (n-C16:1) (rxn08310), EC 2.7.7.41
   CTP + 1,2-dihexadec-9-enoyl-sn-glycerol 3-phosphate ⇌ PPi + CDP-1,2-dihexadec-9-enoylglycerol  (cytosol)
   Genes: peg.750

260. Phosphatidylserine syntase (n-C16:1) (rxn09209), EC 2.7.8.8
   L-Serine + CDP-1,2-dihexadec-9-enoylglycerol → CMP + H+ + phosphatidylserine dihexadec-9-enoyl  (cytosol)
   Genes: peg.615

261. Phosphatidylserine decarboxylase (n-C16:1) (rxn09201), EC 4.1.1.65
   2 H+ + phosphatidylserine dihexadec-9-enoyl ⇌ CO2 + phosphatidylethanolamine dihexadec-9enoyl  (cytosol)
   Genes: peg.751

262. diacylglycerol kinase (n-C16:1) (rxn08298), EC 2.7.1.107
   ATP + 1,2-Diacyl-sn-glycerol dihexadec-9-enoyl ⇌ ADP + 1,2-dihexadec-9-enoyl-sn-glycerol 3-phosphate  (cytosol)
   Genes: peg.2593

263. Dihydrolipoamide:NAD+ oxidoreductase (rxn01241), EC 1.8.1.4
   NAD + Dihydrolipoamide ⇌ NADH + H+ + Lipoamide  (cytosol)
   Genes: (peg.2652) or (peg.2652) or (peg.1684) or (peg.2611)

264. Protein biosynthesis (rxn13782)
   ⇌ Protein biosynthesis  (cytosol)
   Genes: peg.101 and peg.1010 and peg.1011 and peg.1012 and peg.1027 and peg.1133 and peg.1163 and peg.1297 and peg.1354 and peg.1394 and peg.1420 and peg.1449 and peg.167 and peg.168 and peg.1848 and peg.1867 and peg.1998 and peg.1999 and peg.2001 and peg.2002 and peg.2003 and peg.2004 and peg.2005 and peg.2006 and peg.2007 and peg.2008 and peg.2009 and peg.2010 and peg.2011 and peg.2012 and peg.2013 and peg.2014 and peg.2015 and peg.2016 and peg.2017 and peg.2018 and peg.2019 and peg.2020 and peg.2021 and peg.2024 and peg.2025 and peg.2026 and peg.2027 and peg.2029 and peg.203 and peg.2039 and peg.2067 and peg.2072 and peg.2073 and peg.2166 and peg.2428 and peg.2490 and peg.2686 and peg.2796 and peg.2802 and peg.3185 and peg.3295 and peg.3297 and peg.3298 and peg.3461 and peg.3465 and peg.3466 and peg.3467 and peg.3544 and peg.3545 and peg.505 and peg.506 and peg.507 and peg.514 and peg.63 and peg.753 and peg.996

265. diacylglycerol kinase (n-C18:1) (rxn08300), EC 2.7.1.107
   ATP + 1,2-Diacyl-sn-glycerol dioctadec-11-enoyl ⇌ ADP + 1,2-dioctadec-11-enoyl-sn-glycerol 3-phosphate  (cytosol)
   Genes: peg.2593

266. CDP-diacylglycerol synthetase (n-C18:1) (rxn08312), EC 2.7.7.41
   CTP + 1,2-dioctadec-11-enoyl-sn-glycerol 3-phosphate ⇌ PPi + CDP-1,2-dioctadec-11-enoylglycerol  (cytosol)
   Genes: peg.750

267. Phosphatidylserine syntase (n-C18:1) (rxn09211), EC 2.7.8.8
   L-Serine + CDP-1,2-dioctadec-11-enoylglycerol → CMP + H+ + phosphatidylserine dioctadec-11-enoyl  (cytosol)
   Genes: peg.615

268. Phosphatidylserine decarboxylase (n-C18:1) (rxn09203), EC 4.1.1.65
   2 H+ + phosphatidylserine dioctadec-11-enoyl ⇌ CO2 + phosphatidylethanolamine dioctadec-11-enoyl  (cytosol)
   Genes: peg.751

269. anteisoheptadecanoyl-lipoteichoic acid synthesis (n=24), linked, N-acetylglucosamine substituted (rxn10311), EC 2.7.8.-
   24 UDP-N-acetylglucosamine + Anteisoheptadecanoyllipoteichoic acid (n=24), linked, unsubstituted ⇌ 24 UDP + Anteisoheptadecanoyllipoteichoic acid (n=24), linked, N-acetyl-D-glucosamine  (cytosol)
   Genes: peg.2256

270. adenylate kinase (Inorganic triphosphate) (rxn10052), EC 2.7.4.3
   AMP + H+ + Triphosphate ⇌ ADP + PPi  (cytosol)
   Genes: peg.1976

271. 4a-hydroxytetrahydrobiopterin hydro-lyase (rxn03236), EC 4.2.1.96
   4a-Hydroxytetrahydrobiopterin ⇌ H2O + Dihydrobiopterin  (cytosol)
   Genes: peg.3136

272. isotetradecanoyl-lipoteichoic acid synthesis (n=24), linked, N-acetylglucosamine substituted (rxn10312), EC 2.7.8.-
   24 UDP-N-acetylglucosamine + Isotetradecanoyllipoteichoic acid (n=24), linked, unsubstituted ⇌ 24 UDP + Isotetradecanoyllipoteichoic acid (n=24), linked, N-acetyl-D-glucosamine  (cytosol)
   Genes: peg.2256

273. DNA replication (rxn13783)
   ⇌ DNA replication  (cytosol)
   Genes: (peg.1923 and peg.2057) or (peg.2813) or (peg.2823 and peg.844) or (peg.160) or (peg.1172) or (peg.2306) or (peg.1881) or (peg.1556) or (peg.3084 and peg.3085) or (peg.251) or (peg.2409) or (peg.3469) or (peg.2229) or (peg.3445) or (peg.2440) or (peg.3240) or (peg.1348) or (peg.3348 and peg.3349)

274. isopentadecanoyl-lipoteichoic acid synthesis (n=24), linked, N-acetylglucosamine substituted (rxn10313), EC 2.7.8.-
   24 UDP-N-acetylglucosamine + Isopentadecanoyllipoteichoic acid (n=24), linked, unsubstituted ⇌ 24 UDP + Isopentadecanoyllipoteichoic acid (n=24), linked, N-acetyl-D-glucosamine  (cytosol)
   Genes: peg.2256

275. Ferrocytochrome-c:oxygen oxidoreductase (rxn00058), EC 1.9.3.1
   O2 + 4 H+ + 4 Cytochrome c2+ ⇌ 2 H2O + 4 Cytochrome c3+  (cytosol)
   Genes: (peg.959 and peg.960) or (peg.1513 and peg.1514) or (peg.943 and peg.944)

276. FACOAL170(anteiso) (rxn05251), EC 6.2.1.3
   ATP + CoA + H+ + fa12 → PPi + AMP + fa12coa  (cytosol)
   Genes: peg.2779

277. Sulfate adenyltransferase (rxn09240), EC 2.7.7.4
   H2O + ATP + GTP + Sulfate ⇌ Phosphate + PPi + GDP + APS  (cytosol)
   Genes: peg.441 and peg.442

278. APSPTi (rxn05256), EC 1.8.4.10
   APS + trdrd → AMP + Sulfite + trdox  (cytosol)
   Genes: peg.1626

279. peptide-methionine:thioredoxin-disulfide S-oxidoreductase (rxn07438), EC 1.8.4.12
   H2O + trdox + Peptide-L-methionine ⇌ trdrd + Peptide-L-methionine (R)-S-oxide  (cytosol)
   Genes: peg.2655 and peg.2656

280. hydrogen peroxide reductase (thioredoxin) (rxn09296), EC 1.11.1.-
   H2O2 + trdrd → 2 H2O + trdox  (cytosol)
   Genes: (peg.2596) or (peg.1554) or (peg.975) or (peg.2366) or (peg.1501)

281. 1-octadec-7-enoyl-sn-glycerol 3-phosphate O-acyltransferase (n-C18:1) (rxn08089), EC 2.3.1.51
   Octadecenoyl-ACP + 1-octadec-11-enoyl-sn-glycerol 3-phosphate → ACP + 1,2-dioctadec-11-enoyl-sn-glycerol 3-phosphate  (cytosol)
   Genes: (peg.1296) or (peg.1196)

282. RNA transcription (rxn13784)
   ⇌ RNA transcription  (cytosol)
   Genes: (peg.1369 and peg.2028 and peg.21 and peg.2803 and peg.2899 and peg.3495 and peg.503 and peg.504 and peg.557 and peg.969) or (peg.1369 and peg.2028 and peg.21 and peg.2160 and peg.2803 and peg.3495 and peg.503 and peg.504 and peg.557 and peg.969)

283. L-Serine hydro-lyase (adding homocysteine) (rxn00953), EC 4.2.1.22
   L-Serine + Homocysteine ⇌ H2O + Cystathionine  (cytosol)
   Genes: (peg.3569) or (peg.522)

284. (S)-2-methylbutanoyl-CoA:oxygen 2,3-oxidoreductase (rxn02268), EC 1.3.99.2
   O2 + 2 2-Methylbutyryl-CoA → 2 H2O + 2 Tiglyl-CoA  (cytosol)
   Genes: (peg.877) or (peg.2774) or (peg.515)

285. Adenosine 3',5'-bisphosphate 3'(2')-phosphohydrolase (rxn00137), EC 3.1.3.7
   H2O + Adenosine 3-5-bisphosphate → Phosphate + AMP + H+  (cytosol)
   Genes: peg.438

286. 1-hexadecanoyl-sn-glycerol 3-phosphate O-acyltransferase (n-C16:0) (rxn08086), EC 2.3.1.51
   Palmitoyl-ACP + 1-hexadecanoyl-sn-glycerol 3-phosphate → ACP + 1,2-dihexadecanoyl-sn-glycerol 3-phosphate  (cytosol)
   Genes: (peg.1296) or (peg.1196)

287. rxn04132
   H2O + 5-Hydroxyisourate → CO2 + (R)-Allantoin  (cytosol)
   Genes: none (spontaneous)

288. rxn04133
   H2O + 5-Hydroxyisourate → CO2 + Allantoin  (cytosol)
   Genes: none (spontaneous)

289. O-Succinylbenzoyl-CoA 1,4-dihydroxy-2-naphthoate-lyase (rxn02898), EC 4.1.3.36
   Succinylbenzoyl-CoA → CoA + 1-4-Dihydroxy-2-naphthoate  (cytosol)
   Genes: AUTOCOMPLETION

290. L-Lactate dehydrogenase (menaquinone) (rxn08793), EC 1.1.2.3
   L-Lactate + Menaquinone 8 → Pyruvate + Menaquinol 8  (cytosol)
   Genes: peg.380

291. fumarate reductase (rxn08527), EC 1.3.99.1
   Fumarate + Menaquinol 8 ⇌ Succinate + Menaquinone 8  (cytosol)
   Genes: peg.127 and peg.128

292. fumarate reductase (rxn08528), EC 1.3.99.1
   Fumarate + 2-Demethylmenaquinol 8 ⇌ Succinate + 2-Demethylmenaquinone 8  (cytosol)
   Genes: peg.127 and peg.128

293. NADH dehydrogenase (demethylmenaquinone-8 & 0 protons) (rxn08976), EC 1.6.5.2, 1.6.5.3
   NADH + H+ + 2-Demethylmenaquinone 8 → NAD + 2-Demethylmenaquinol 8  (cytosol)
   Genes: (peg.1715) or (peg.3273) or (peg.2153)

294. S-adenosylmethione:2-demethylmenaquinone methyltransferase (rxn10094)
   S-Adenosyl-L-methionine + 2-Demethylmenaquinone 8 → S-Adenosyl-homocysteine + H+ + Menaquinone 8  (cytosol)
   Genes: peg.2173

295. NADH dehydrogenase (menaquinone-8 & 0 protons) (rxn08971), EC 1.6.5.3
   NADH + H+ + Menaquinone 8 → NAD + Menaquinol 8  (cytosol)
   Genes: (peg.1715) or (peg.3273) or (peg.2153)

296. dihydroorotic acid (menaquinone-8) (rxn08336), EC 1.3.3.1
   S-Dihydroorotate + Menaquinone 8 → Orotate + Menaquinol 8  (cytosol)
   Genes: peg.3314

297. Acetyl-CoA:carbon-dioxide ligase (ADP-forming) (rxn06673), EC 6.4.1.2
   Acetyl-CoA + Carboxybiotin-carboxyl-carrier protein ⇌ Malonyl-CoA + Holo-[carboxylase]  (cytosol)
   Genes: peg.2167 and peg.2220

298. biotin-carboxyl-carrier-protein:carbon-dioxide ligase (ADP-forming) (rxn06672), EC 6.3.4.14
   ATP + H2CO3 + Holo-[carboxylase] ⇌ ADP + Phosphate + H+ + Carboxybiotin-carboxyl-carrier protein  (cytosol)
   Genes: peg.1396 and peg.1397 and peg.746